One subsystem of Path2Models BMID000000140512, a genome-scale metabolic model of Natrialba magadii (strain ATCC 43099 / DSM 3394 / NCIMB 2190 / MS3): 45 reactions and 102 genes.
The model assigns no subsystems; reactions are grouped by the KEGG pathway of their KEGG reaction, so a group may be only a fragment of its pathway. Arrows are two-way because the pipeline did not curate directions.

1. L-Glutamate:ammonia ligase (ADP-forming), EC 6.3.1.2
   H(+) + L-glutamine zwitterion + ADP + phosphate ⇌ NH4(+) + ATP + L-glutamate  (intracellular)
   Genes: glnA [Nmag_1459] or glnA [Nmag_3382] or NMAG_RS18560 [Nmag_3850] or NMAG_RS18595 [Nmag_3857] or NMAG_RS19805 [Nmag_4121] or MetaCyc_GJAP_4182_MONOMER or MetaCyc_GJAP_3906_MONOMER or MetaCyc_GJAP_3913_MONOMER or MetaCyc_GJAP_1478_MONOMER or MetaCyc_GJAP_3435_MONOMER

2. L-glutamate:NAD+ oxidoreductase (deaminating), EC 1.4.1.2, 1.4.1.3, 1.4.1.4
   H2O + NAD(+) + L-glutamate ⇌ H(+) + NADH(2-) + NH4(+) + 2-oxoglutarate  (intracellular)
   Genes: gdhB [Nmag_2322] or NMAG_RS11145 [Nmag_2325] or gdhB [Nmag_3671] or gdhB [Nmag_3761] or NMAG_RS02555 [Nmag_0545] or gltB [Nmag_2529] or NMAG_RS15775 [Nmag_3263] or MetaCyc_GJAP_3725_MONOMER

3. L-Glutamate:NADP+ oxidoreductase (deaminating), EC 1.4.1.13, 1.4.1.2, 1.4.1.3, 1.4.1.4
   H2O + NADP(+) + L-glutamate ⇌ H(+) + NH4(+) + 2-oxoglutarate + NADPH  (intracellular)
   Genes: gdhB [Nmag_2322] or NMAG_RS11145 [Nmag_2325] or gdhB [Nmag_3671] or gdhB [Nmag_3761] or NMAG_RS02555 [Nmag_0545] or gltB [Nmag_2529] or NMAG_RS15775 [Nmag_3263]

4. N2-Acetyl-L-ornithine:2-oxoglutarate aminotransferase, EC 2.6.1.11
   2-oxoglutarate + N(2)-acetyl-L-ornithine zwitterion ⇌ 2-acetamido-5-oxopentanoate + L-glutamate  (intracellular)
   Genes: NMAG_RS08450 [Nmag_1758]

5. N-acetyl-L-glutamate-5-semialdehyde:NADP+ 5-oxidoreductase (phosphrylating), EC 1.2.1.38
   H(+) + N-acetyl-L-gamma-glutamyl phosphate(3-) + NADPH ⇌ 2-acetamido-5-oxopentanoate + NADP(+) + phosphate  (intracellular)
   Genes: argC [Nmag_1760] or MetaCyc_GJAP_1786_MONOMER

6. 4-Aminobutyraldehyde:NAD+ oxidoreductase, EC 1.2.1.3
   H2O + 4-ammoniobutanal + NADP(+) ⇌ 2 H(+) + 4-aminobutanoate + NADPH  (intracellular)
   Genes: NMAG_RS11175 [Nmag_2331] or NMAG_RS14080 [Nmag_2918] or NMAG_RS18500 [Nmag_3838] or NMAG_RS19510 [Nmag_4055]

7. 4-aminobutanal:NAD+ 1-oxidoreductase, EC 1.2.1.-, 1.2.1.19, 1.2.1.3
   H2O + 4-ammoniobutanal + NAD(+) ⇌ 2 H(+) + NADH(2-) + 4-aminobutanoate  (intracellular)
   Genes: NMAG_RS11175 [Nmag_2331] or NMAG_RS14080 [Nmag_2918] or NMAG_RS18500 [Nmag_3838] or NMAG_RS19510 [Nmag_4055]

8. L-erythro-4-Hydroxyglutamate:NAD+ oxidoreductase, EC 1.5.1.12, 1.5.99.8
   H2O + L-4-hydroxyglutamate semialdehyde + NAD(+) ⇌ 2 H(+) + NADH(2-) + 4-hydroxy-L-glutamate(1-)  (intracellular)
   Genes: NMAG_RS04530 [Nmag_0949] or NMAG_RS19505 [Nmag_4054]

9. L-erythro-4-hydroxyglutamate:2-oxoglutarate aminotransferase, EC 2.6.1.1, 2.6.1.23
   2-oxoglutarate + 4-hydroxy-L-glutamate(1-) ⇌ L-glutamate + D-4-hydroxy-2-oxoglutarate  (intracellular)
   Genes: NMAG_RS02555 [Nmag_0545] or NMAG_RS15775 [Nmag_3263]

10. D-4-Hydroxy-2-oxoglutarate glyoxylate-lyase, EC 4.1.1.3, 4.1.2.14, 4.1.3.16
   pyruvate + glyoxylate ⇌ D-4-hydroxy-2-oxoglutarate  (intracellular)
   Genes: NMAG_RS05490 [Nmag_1147]

11. D-Aspartate:2-oxoglutarate aminotransferase, EC 2.6.1.21
   4-hydroxy-L-glutamate(1-) + oxaloacetate ⇌ D-4-hydroxy-2-oxoglutarate + D-aspartate(1-)  (intracellular)
   Genes: NMAG_RS02555 [Nmag_0545] or NMAG_RS15775 [Nmag_3263]

12. L-Glutamine amidohydrolase, EC 1.4.1.13, 1.4.7.1, 3.5.1.2, 3.5.1.38, 4.3.3.6, 6.3.5.4, 6.3.5.5
   H2O + L-glutamine zwitterion ⇌ NH4(+) + L-glutamate  (intracellular)
   Genes: glnA [Nmag_1459] or glnA [Nmag_3382] or NMAG_RS18560 [Nmag_3850] or NMAG_RS18595 [Nmag_3857] or NMAG_RS19805 [Nmag_4121] or MetaCyc_GJAP_4094_MONOMER or MetaCyc_GJAP_144_MONOMER or MetaCyc_GJAP_2049_MONOMER or MetaCyc_GJAP_2083_MONOMER or MetaCyc_GJAP_2152_MONOMER or MetaCyc_GJAP_2604_MONOMER or MetaCyc_GJAP_2773_MONOMER or MetaCyc_GJAP_3141_MONOMER or MetaCyc_GJAP_3593_MONOMER or MetaCyc_GJAP_2570_MONOMER

13. N2-Acetyl-L-ornithine:L-glutamate N-acetyltransferase, EC 2.3.1.35
   L-ornithinium(1+) + N-acetyl-L-glutamate(2-) ⇌ N(2)-acetyl-L-ornithine zwitterion + L-glutamate  (intracellular)
   Genes: NMAG_RS00420 [Nmag_0080] or NMAG_RS00485 [Nmag_0094] or NMAG_RS00490 [Nmag_0095] or NMAG_RS00500 [Nmag_0097] or NMAG_RS07390 [Nmag_1541] or NMAG_RS13180 [Nmag_2738]

14. N2-Acetyl-L-ornithine amidohydrolase, EC 3.5.1.14, 3.5.1.16
   H2O + N(2)-acetyl-L-ornithine zwitterion ⇌ L-ornithinium(1+) + acetate  (intracellular)
   Genes: NMAG_RS00420 [Nmag_0080] or NMAG_RS00485 [Nmag_0094] or NMAG_RS00490 [Nmag_0095] or NMAG_RS00500 [Nmag_0097] or NMAG_RS07390 [Nmag_1541] or NMAG_RS13180 [Nmag_2738]

15. Carbamoyl-phosphate:L-ornithine carbamoyltransferase, EC 2.1.3.3
   H(+) + L-citrulline zwitterion + phosphate ⇌ L-ornithinium(1+) + carbamoyl phosphate(2-)  (intracellular)
   Genes: argF [Nmag_1756] or MetaCyc_GJAP_1782_MONOMER

16. L-Arginine amidinohydrolase, EC 3.5.3.1
   H2O + L-argininium(1+) ⇌ L-ornithinium(1+) + urea  (intracellular)
   Genes: rocF [Nmag_0809] or MetaCyc_GJAP_3925_MONOMER or MetaCyc_GJAP_824_MONOMER or MetaCyc_GJAP_1810_MONOMER

17. L-ornithine ammonia-lyase (cyclizing; L-proline-forming), EC 4.3.1.12
   L-ornithinium(1+) ⇌ L-proline + NH4(+)  (intracellular)
   Genes: NMAG_RS10055 [Nmag_2104] or NMAG_RS17100 [Nmag_3534] or NMAG_RS19000 [Nmag_3942] or MetaCyc_GJAP_3998_MONOMER or MetaCyc_GJAP_2133_MONOMER or MetaCyc_GJAP_3128_MONOMER

18. 4-Guanidinobutanamide amidohydrolase, EC 3.5.1.4
   H2O + 4-guanidiniumylbutanamide(1+) ⇌ 4-guanidinobutanoic acid zwitterion + NH4(+)  (intracellular)
   Genes: NMAG_RS13685 [Nmag_2843] or MetaCyc_GJAP_3922_MONOMER or MetaCyc_GJAP_683_MONOMER or MetaCyc_GJAP_684_MONOMER or MetaCyc_GJAP_2887_MONOMER

19. N-Acetylputrescine:oxygen oxidoreductase(deaminating)(flavin-containing), EC 1.4.3.4
   H(+) + NH4(+) + 4-acetamidobutanal + hydrogen peroxide ⇌ H(+) + N-acetylputrescinium + H2O + dioxygen  (intracellular)
   Genes: NMAG_RS13945 [Nmag_2893]

20. N-(omega)-Hydroxyarginine,NADPH:oxygen oxidoreductase (nitric-oxide-forming), EC 1.14.13.165, 1.14.13.39
   H(+) + 2 H2O + 2 L-citrulline zwitterion + 2 nitric oxide + NADP(+) ⇌ 2 H(+) + 2 N(omega)-hydroxyarginine + 2 dioxygen + NADPH  (intracellular)
   Genes: MetaCyc_GJAP_3456_MONOMER

21. L-Arginine,NADPH:oxygen oxidoreductase (N-(omega)-hydroxyarginine-forming), EC 1.14.13.165, 1.14.13.39
   H(+) + dioxygen + NADPH + L-argininium(1+) ⇌ H(+) + N(omega)-hydroxyarginine + H2O + NADP(+)  (intracellular)
   Genes: MetaCyc_GJAP_3456_MONOMER

22. L-Proline:NADP+ 5-oxidoreductase, EC 1.5.1.2
   2 H(+) + (S)-1-pyrroline-5-carboxylate + NADPH ⇌ L-proline + NADP(+)  (intracellular)
   Genes: NMAG_RS04530 [Nmag_0949] or NMAG_RS19505 [Nmag_4054]

23. L-Arginine,NADPH:oxygen oxidoreductase (nitric-oxide-forming), EC 1.14.13.165, 1.14.13.39
   4 H2O + 2 L-citrulline zwitterion + 2 nitric oxide + 3 NADP(+) ⇌ H(+) + 4 dioxygen + 3 NADPH + 2 L-argininium(1+)  (intracellular)
   Genes: MetaCyc_GJAP_3456_MONOMER

24. 2-(Nomega-L-arginino)succinate arginine-lyase (fumarate-forming), EC 4.3.2.1
   L-argininium(1+) + fumarate(2-) ⇌ (N(omega)-L-arginino)succinate(1-)  (intracellular)
   Genes: argH [Nmag_1763] or MetaCyc_GJAP_1789_MONOMER

25. L-Citrulline:L-aspartate ligase (AMP-forming), EC 6.3.4.5
   H(+) + diphosphate(3-) + AMP + (N(omega)-L-arginino)succinate(1-) ⇌ L-citrulline zwitterion + ATP + L-aspartate(1-)  (intracellular)
   Genes: NMAG_RS08480 [Nmag_1764] or MetaCyc_GJAP_1790_MONOMER

26. N-acetyl-L-citrulline amidohydrolase, EC 3.5.1.16, 3.5.1.-
   H2O + N-acetyl-L-citrullinate ⇌ L-citrulline zwitterion + acetate  (intracellular)
   Genes: NMAG_RS00420 [Nmag_0080] or NMAG_RS00485 [Nmag_0094] or NMAG_RS00490 [Nmag_0095] or NMAG_RS00500 [Nmag_0097] or NMAG_RS07390 [Nmag_1541] or NMAG_RS13180 [Nmag_2738]

27. L-arginine carboxy-lyase (agmatine-forming), EC 4.1.1.19
   H(+) + L-argininium(1+) ⇌ CO(2) + agmatinium(2+)  (intracellular)
   Genes: NMAG_RS06550 [Nmag_1363] or MetaCyc_GJAP_1382_MONOMER

28. Agmatine amidinohydrolase, EC 3.5.3.11
   H2O + agmatinium(2+) ⇌ urea + putrescine  (intracellular)
   Genes: speB [Nmag_1206] or speB [Nmag_1784] or NMAG_RS18655 [Nmag_3869] or MetaCyc_GJAP_3925_MONOMER or MetaCyc_GJAP_1224_MONOMER or MetaCyc_GJAP_1810_MONOMER

29. Creatine amidinohydrolase, EC 3.5.3.3
   H2O + creatine zwitterion ⇌ urea + sarcosine  (intracellular)
   Genes: MetaCyc_GJAP_3816_MONOMER

30. Carbon-dioxide:ammonia ligase (ADP-forming,carbamate-phosphorylating), EC 6.3.4.16
   3 H(+) + carbamoyl phosphate(2-) + 2 ADP + phosphate ⇌ CO(2) + NH4(+) + H2O + 2 ATP  (intracellular)
   Genes: MetaCyc_GJAP_2604_MONOMER or MetaCyc_GJAP_2773_MONOMER

31. S-adenosyl-L-methionine carboxy-lyase [(5-deoxy-5-adenosyl)(3-aminopropyl)methylsulfonium-forming], EC 4.1.1.50
   H(+) + S-adenosyl-L-methionine ⇌ CO(2) + S-adenosylmethioninaminium  (intracellular)

32. S-adenosylmethioninamine:spermidine 3-aminopropyltransferase, EC 2.5.1.16, 2.5.1.22
   H(+) + 5'-S-methyl-5'-thioadenosine + spermine(4+) ⇌ spermidine(3+) + S-adenosylmethioninaminium  (intracellular)
   Genes: MetaCyc_GJAP_857_MONOMER

33. ATP:carbamate phosphotransferase, EC 2.7.2.2
   2 H(+) + carbamoyl phosphate(2-) + ADP ⇌ CO(2) + NH4(+) + ATP  (intracellular)

34. urea-1-carboxylate amidohydrolase, EC 3.5.1.54
   3 H(+) + urea-1-carboxylate + H2O ⇌ 2 CO(2) + 2 NH4(+)  (intracellular)
   Genes: MetaCyc_GJAP_4104_MONOMER

35. L-proline:(acceptor) oxidoreductase, EC 1.5.99.8
   H(+) + AH2 + (S)-1-pyrroline-5-carboxylate ⇌ L-proline + an oxidized electron acceptor  (intracellular)
   Genes: NMAG_RS04530 [Nmag_0949] or NMAG_RS19505 [Nmag_4054] or MetaCyc_GJAP_4115_MONOMER or MetaCyc_GJAP_965_MONOMER

36. L-Proline:NAD+ 5-oxidoreductase, EC 1.5.1.2, 1.5.99.8
   H(+) + H(+) + NADH(2-) + (S)-1-pyrroline-5-carboxylate ⇌ L-proline + NAD(+)  (intracellular)
   Genes: NMAG_RS04530 [Nmag_0949] or NMAG_RS19505 [Nmag_4054]

37. N4-Acetylaminobutanal:NAD+ oxidoreductase, EC 1.2.1.3
   2 H(+) + NADH(2-) + 4-acetamidobutanoate ⇌ 4-acetamidobutanal + H2O + NAD(+)  (intracellular)
   Genes: NMAG_RS11175 [Nmag_2331] or NMAG_RS14080 [Nmag_2918] or NMAG_RS18500 [Nmag_3838] or NMAG_RS19510 [Nmag_4055] or MetaCyc_GJAP_4116_MONOMER or MetaCyc_GJAP_4156_MONOMER or MetaCyc_GJAP_3897_MONOMER or MetaCyc_GJAP_822_MONOMER or MetaCyc_GJAP_2186_MONOMER or MetaCyc_GJAP_2359_MONOMER or MetaCyc_GJAP_2369_MONOMER or MetaCyc_GJAP_2504_MONOMER or MetaCyc_GJAP_2965_MONOMER or MetaCyc_GJAP_3542_MONOMER

38. (S)-1-pyrroline-5-carboxylate:NAD+ oxidoreductase, EC 1.5.1.-, 1.5.1.12
   2 H2O + (S)-1-pyrroline-5-carboxylate + NAD(+) ⇌ H(+) + NADH(2-) + L-glutamate  (intracellular)

39. N-succinyl-L-glutamate amidohydrolase, EC 3.5.1.96
   succinate(2-) + L-glutamate ⇌ N-(3-carboxylatopropanoyl)-L-glutamate(3-) + H2O  (intracellular)
   Genes: MetaCyc_GJAP_603_MONOMER or MetaCyc_GJAP_696_MONOMER or MetaCyc_GJAP_1444_MONOMER or MetaCyc_GJAP_2957_MONOMER or MetaCyc_GJAP_3171_MONOMER or MetaCyc_GJAP_3328_MONOMER

40. N-succinyl-L-glutamate 5-semialdehyde:NAD+ oxidoreductase, EC 1.2.1.71
   2 H(+) + NADH(2-) + N-(3-carboxylatopropanoyl)-L-glutamate(3-) ⇌ N-succinyl-L-glutamic 5-semialdehyde(2-) + H2O + NAD(+)  (intracellular)
   Genes: MetaCyc_GJAP_4116_MONOMER or MetaCyc_GJAP_4156_MONOMER or MetaCyc_GJAP_3897_MONOMER or MetaCyc_GJAP_822_MONOMER or MetaCyc_GJAP_2186_MONOMER or MetaCyc_GJAP_2359_MONOMER or MetaCyc_GJAP_2369_MONOMER or MetaCyc_GJAP_2504_MONOMER or MetaCyc_GJAP_2965_MONOMER or MetaCyc_GJAP_3542_MONOMER

41. ATP:L-glutamate 5-phosphotransferase, EC 2.7.2.11
   ATP + L-glutamate ⇌ L-gamma-glutamyl phosphate(2-) + ADP  (intracellular)
   Genes: MetaCyc_GJAP_450_MONOMER

42. ATP:N-acetyl-L-glutamate 5-phosphotransferase, EC 2.7.2.8
   ATP + N-acetyl-L-glutamate(2-) ⇌ N-acetyl-L-gamma-glutamyl phosphate(3-) + ADP  (intracellular)
   Genes: NMAG_RS08455 [Nmag_1759] or MetaCyc_GJAP_1785_MONOMER

43. N-Methylimidazolidine-2,4-dione amidohydrolase (ATP-hydrolysing), EC 3.5.2.14
   2 H(+) + N-carbamoylsarcosinate + ADP + phosphate ⇌ N-methylhydantoin + 2 H2O + ATP  (intracellular)
   Genes: NMAG_RS07565 [Nmag_1577] or NMAG_RS07570 [Nmag_1578] or NMAG_RS19055 [Nmag_3956] or NMAG_RS19060 [Nmag_3957]

44. Creatinine amidohydrolase, EC 3.5.2.10
   creatinine + H2O ⇌ creatine zwitterion  (intracellular)
   Genes: NMAG_RS12625 [Nmag_2624] or NMAG_RS14970 [Nmag_3103] or MetaCyc_GJAP_2282_MONOMER or MetaCyc_GJAP_2666_MONOMER or MetaCyc_GJAP_3150_MONOMER

45. R03314
   H(+) + H2O + (S)-1-pyrroline-5-carboxylate ⇌ L-glutamic 5-semialdehyde zwitterion  (intracellular)

Genes: NMAG_RS08480, MetaCyc_GJAP_1790_MONOMER, argH, MetaCyc_GJAP_1789_MONOMER, gdhB, NMAG_RS11145, NMAG_RS02555, gltB, NMAG_RS15775, MetaCyc_GJAP_3725_MONOMER, glnA, NMAG_RS18560, NMAG_RS18595, NMAG_RS19805, MetaCyc_GJAP_4182_MONOMER, MetaCyc_GJAP_3906_MONOMER, MetaCyc_GJAP_3913_MONOMER, MetaCyc_GJAP_1478_MONOMER, MetaCyc_GJAP_3435_MONOMER, argF, MetaCyc_GJAP_1782_MONOMER, rocF, MetaCyc_GJAP_3925_MONOMER, MetaCyc_GJAP_824_MONOMER, MetaCyc_GJAP_1810_MONOMER, NMAG_RS08455, MetaCyc_GJAP_1785_MONOMER, argC, MetaCyc_GJAP_1786_MONOMER, NMAG_RS08450, NMAG_RS00420, NMAG_RS00485, NMAG_RS00490, NMAG_RS00500, NMAG_RS07390, NMAG_RS13180, NMAG_RS04530, NMAG_RS19505, MetaCyc_GJAP_4115_MONOMER, MetaCyc_GJAP_965_MONOMER, NMAG_RS05490, NMAG_RS07565, NMAG_RS07570, NMAG_RS19055, NMAG_RS19060, NMAG_RS13685, MetaCyc_GJAP_3922_MONOMER, MetaCyc_GJAP_683_MONOMER, MetaCyc_GJAP_684_MONOMER, MetaCyc_GJAP_2887_MONOMER, NMAG_RS06550, MetaCyc_GJAP_1382_MONOMER, speB, NMAG_RS18655, MetaCyc_GJAP_1224_MONOMER, NMAG_RS11175, NMAG_RS14080, NMAG_RS18500, NMAG_RS19510, NMAG_RS13945, MetaCyc_GJAP_4116_MONOMER, MetaCyc_GJAP_4156_MONOMER, MetaCyc_GJAP_3897_MONOMER, MetaCyc_GJAP_822_MONOMER, MetaCyc_GJAP_2186_MONOMER, MetaCyc_GJAP_2359_MONOMER, MetaCyc_GJAP_2369_MONOMER, MetaCyc_GJAP_2504_MONOMER, MetaCyc_GJAP_2965_MONOMER, MetaCyc_GJAP_3542_MONOMER, NMAG_RS10055, NMAG_RS17100, NMAG_RS19000, MetaCyc_GJAP_3998_MONOMER, MetaCyc_GJAP_2133_MONOMER, MetaCyc_GJAP_3128_MONOMER, NMAG_RS12625, NMAG_RS14970, MetaCyc_GJAP_2282_MONOMER, MetaCyc_GJAP_2666_MONOMER, MetaCyc_GJAP_3150_MONOMER, MetaCyc_GJAP_4094_MONOMER, MetaCyc_GJAP_144_MONOMER, MetaCyc_GJAP_2049_MONOMER, MetaCyc_GJAP_2083_MONOMER, MetaCyc_GJAP_2152_MONOMER, MetaCyc_GJAP_2604_MONOMER, MetaCyc_GJAP_2773_MONOMER, MetaCyc_GJAP_3141_MONOMER, MetaCyc_GJAP_3593_MONOMER, MetaCyc_GJAP_2570_MONOMER, MetaCyc_GJAP_3456_MONOMER, MetaCyc_GJAP_857_MONOMER, MetaCyc_GJAP_603_MONOMER, MetaCyc_GJAP_696_MONOMER, MetaCyc_GJAP_1444_MONOMER, MetaCyc_GJAP_2957_MONOMER, MetaCyc_GJAP_3171_MONOMER, MetaCyc_GJAP_3328_MONOMER, MetaCyc_GJAP_450_MONOMER, MetaCyc_GJAP_3816_MONOMER, MetaCyc_GJAP_4104_MONOMER

Subsystem: Arginine and proline metabolism